KBase model GCF_000512205.2: Propanoate metabolism
Organism: Sphingomonas sanxanigenens DSM 19645 = NX02
6 reactions and 14 genes.
The model file names no subsystems; reactions are grouped by the subsystem or pathway that their identifiers have in BiGG, VMH, KEGG or MetaCyc, so a group may be only a fragment of its pathway.

reaction | equation | compartment | EC | gene rule | PMID
2-Methyl-3-oxopropanoate:NAD+ oxidoreductase (CoA-propanoylating) | NAD + CoA + 3-Oxo-2-methylpropanoate ⇌ NADH + CO2 + Propionyl-CoA | cytosol | 1.2.1.27 | NX02_RS05885 | -
propanoyl-CoA:phosphate propanoyltransferase | Phosphate + Propionyl-CoA ⇌ CoA + Propionyl phosphate | cytosol | 2.3.1.-, 2.3.1.222, 2.3.1.8 | NX02_RS08770 and NX02_RS09045 and NX02_RS02555 and NX02_RS02150 and NX02_RS29755 and NX02_RS20025 | -
ATP:propanoate phosphotransferase | ATP + Propionate ⇌ ADP + Propionyl phosphate | cytosol | 2.7.2.1, 2.7.2.15 | NX02_RS02145 and NX02_RS08765 and NX02_RS20030 and NX02_RS29750 and NX02_RS02550 and NX02_RS09050 | -
Propanoate:CoA ligase (ADP-forming) | ATP + CoA + Propionate ⇌ ADP + Phosphate + Propionyl-CoA | cytosol | 6.2.1.13 | NX02_RS10120 | -
ATP:propanoate adenylyltransferase | PPi + Propionyladenylate → ATP + Propionate | cytosol | 6.2.1.1, 6.2.1.17 | NX02_RS10120 | -
Propionyladenylate:CoA propionyltransferase | CoA + Propionyladenylate → AMP + H+ + Propionyl-CoA | cytosol | 6.2.1.1, 6.2.1.17 | NX02_RS10120 | -